AGORA2 Lactococcus garvieae I113: Others
Organism: Lactococcus garvieae I113
3 reactions and 5 genes.
Reactions are grouped by the subsystem they have in other AGORA2 strains.

1. NG,NG-Dimethyl-L-arginine dimethylamidohydrolase, EC 3.5.3.18
   NG,NG-Dimethyl-L-arginine + H2O ⇌ L-citrulline + Dimethylamine  (cytoplasm)
   Genes: C267_RS0107645

2. triphosphoribosyl-dephospho-CoA synthase
   ATP + Dephospho-CoA + H+ ⇌ Adenine + 2-(5-triphosphoribosyl)-3-dephospho-CoA  (cytoplasm)
   Genes: C267_RS0104180 or WP_017369137.1 or C267_RS0103940

3. Peptide-methionine thioredoxin-disulfide S-oxidoreductase
   H2O + Peptide-L-methionine + Oxidized thioredoxin ⇌ Peptide-L-methionine (R)-S-oxide + Reduced thioredoxin  (cytoplasm)
   Genes: C267_RS0108070